Aminosugar metabolism in Bacillus cereus VD045
Subsystem of AGORA2 Bacillus cereus VD045, a genome-scale metabolic model of Bacillus cereus VD045, version 2.01. It holds 13 reactions and 31 genes.

1. Phosphoacetylglucosamine Mutase, EC 5.4.2.3
   N-acetyl-D-glucosamine 6-phosphate(2-) <=> N-Acetyl-D-glucosamine 1-phosphate  (cytosol)
   Genes: WP_001046079.1 or IIE_RS04370

2. UDP-N-Acetylglucosamine Diphosphorylase, EC 2.7.7.23
   N-Acetyl-D-glucosamine 1-phosphate + proton + UTP => Diphosphate + UDP-N-acetyl-alpha-D-glucosamine(2-)  (cytosol)
   Genes: 1053225.3.4847_5_4.peg

3. UDP-N-acetylglucosamine 2-epimerase, EC 5.1.3.14
   UDP-N-acetyl-alpha-D-glucosamine(2-) <=> UDP-N-acetyl-D-mannosamine  (cytosol)
   Genes: IIE_RS22515 or WP_000140145.1

4. beta-1,4-N-acetylmannosaminyltransferase, EC 2.4.1.187
   UDP-N-acetyl-D-mannosamine + Undecaprenyl diphospho N-acetyl-glucosamine <=> N-Acetyl-beta-D-mannosaminyl-1,4-N-acetyl-D- glucosaminyldiphosphoundecaprenol + proton + UDP  (cytosol)
   Genes: IIE_RS23625 or IIE_RS10770

5. UDP-N-acetyl-D-mannosamine oxidoreductase, EC 1.1.1.336
   Water + 2 Nicotinamide adenine dinucleotide + UDP-N-acetyl-D-mannosamine => 3 proton + 2 Nicotinamide adenine dinucleotide - reduced + UDP-N-acetyl-D-mannosaminouronate  (cytosol)
   Genes: IIE_RS22850 or WP_001088924.1 or WP_001036872.1

6. UDP-N-acetyl-D-glucosamine 2-epimerase (Hydrolysis), EC 3.2.1.183, 5.1.3.14, 5.1.3.7
   Water + UDP-N-acetyl-alpha-D-glucosamine(2-) <=> N-acetyl-D-mannosamine + proton + UDP  (cytosol)
   Genes: WP_000140145.1 or IIE_RS22515

7. UDP-N-Acetylglucosamine 4-Epimerase, EC 5.1.3.7
   UDP-N-acetyl-alpha-D-glucosamine(2-) <=> UDP-N-acetyl-D-galactosamine(2-)  (cytosol)
   Genes: IIE_RS23770 or WP_000723149.1 or IIE_RS08460 or WP_002164601.1 or WP_000996541.1 or WP_001230820.1 or IIE_RS22835 or IIE_RS27665

8. UDP-N-acetylglucosamine 1-carboxyvinyltransferase (EC 2.5.1.7)
   Phosphoenolpyruvate + UDP-N-acetyl-alpha-D-glucosamine(2-) <=> hydrogenphosphate + UDP-N-acetyl-3-O-(1-carboxyvinyl)-D-glucosamine  (cytosol)
   Genes: WP_000411274.1 or WP_000413254.1 or IIE_RS23210 or IIE_RS22965

9. N-Acetylglucosamine-6-Phosphate Deacetylase, EC 3.5.1.25
   N-acetyl-D-glucosamine 6-phosphate(2-) + Water => Acetate + D-Glucosamine 6-phosphate  (cytosol)
   Genes: WP_002164437.1 or IIE_RS04550

10. Glucosamine-6-Phosphate Deaminase, EC 3.5.99.6
   D-Glucosamine 6-phosphate + Water => D-Fructose 6-phosphate + Ammonium  (cytosol)
   Genes: IIE_RS04555 or WP_001024210.1

11. Glutamine-Fructose-6-Phosphate Transaminase, EC 2.6.1.16
   D-Fructose 6-phosphate + L-glutamine => D-Glucosamine 6-phosphate + L-glutamate  (cytosol)
   Genes: 1053225.3.6077.peg

12. CDPglucose 4,6-hydro-lyase, EC 4.2.1.45
   CDPglucose => CDP-4-dehydro-6-deoxy-D-glucose + Water  (cytosol)
   Genes: (IIE_RS08470 or IIE_RS07650) or (WP_000416948.1 or IIE_RS06940)

13. UDPglucosamine 4-epimerase
   UDP-glucosamine <=> UDP-galactosamine  (cytosol)
   Genes: WP_000723149.1 or WP_002164601.1 or IIE_RS08460 or WP_000996541.1 or IIE_RS23770 or IIE_RS27665 or WP_001230820.1 or IIE_RS22835